One subsystem of Lactobacillus plantarum strain Nizo2855 (Tjmoutinho/Lactobacillus), a genome-scale metabolic model of Lactiplantibacillus plantarum: 16 reactions and 22 genes.
The model file names no subsystems; reactions are grouped by the subsystem or pathway that their identifiers have in BiGG, VMH, KEGG or MetaCyc, so a group may be only a fragment of its pathway.

1. beta-D-Glucose:NAD+ 1-oxoreductase, EC 1.1.1.118, 1.1.1.47
   NAD + beta-D-Glucose <=> NADH + H+ + Gluconolactone  (cytosol)
   Genes: 1590_._219_._peg_._1384 or 1590_._219_._peg_._1384

2. beta-D-Glucose:NADP+ 1-oxoreductase, EC 1.1.1.119, 1.1.1.47
   NADP + beta-D-Glucose <=> NADPH + H+ + Gluconolactone  (cytosol)
   Genes: 1590_._219_._peg_._1384 or 1590_._219_._peg_._1384

3. ATP:D-ribose 5-phosphotransferase, EC 2.7.1.15
   ATP + D-Ribose <=> ADP + H+ + ribose-5-phosphate  (cytosol)
   Genes: 1590_._219_._peg_._2110 or 1590_._219_._peg_._2763

4. ATP:D-ribose-5-phosphate diphosphotransferase, EC 2.7.6.1
   ATP + ribose-5-phosphate <=> AMP + H+ + PRPP  (cytosol)
   Genes: 1590_._219_._peg_._685 or 1590_._219_._peg_._767

5. Sedoheptulose-7-phosphate:D-glyceraldehyde-3-phosphate glycolaldehyde transferase, EC 2.2.1.1
   Glyceraldehyde3-phosphate + Sedoheptulose7-phosphate <=> ribose-5-phosphate + D-Xylulose5-phosphate  (cytosol)
   Genes: 1590_._219_._peg_._1287 or 1590_._219_._peg_._1612 or 1590_._219_._peg_._2831

6. D-Ribose 1,5-phosphomutase, EC 5.4.2.2, 5.4.2.7
   Ribose 1-phosphate <=> ribose-5-phosphate  (cytosol)
   Genes: 1590_._219_._peg_._2032 or 1590_._219_._peg_._2059

7. D-Ribulose-5-phosphate 3-epimerase, EC 5.1.3.1
   D-Ribulose5-phosphate <=> D-Xylulose5-phosphate  (cytosol)
   Genes: 1590_._219_._peg_._151 or 1590_._219_._peg_._2508

8. D-Xylulose 5-phosphate D-glyceraldehyde-3-phosphate-lyase (adding phosphate; acetyl-phosphate-forming), EC 4.1.2.22, 4.1.2.9
   Phosphate + D-Xylulose5-phosphate => H2O + Glyceraldehyde3-phosphate + Acetylphosphate  (cytosol)
   Genes: 1590_._219_._peg_._2273 or 1590_._219_._peg_._2819

9. 2-dehydro-3-deoxy-D-gluconate-6-phosphate D-glyceraldehyde-3-phosphate-lyase, EC 4.1.2.-, 4.1.2.14
   2-Keto-3-deoxy-6-phosphogluconate <=> Pyruvate + Glyceraldehyde3-phosphate  (cytosol)
   Genes: 1590_._219_._peg_._953 and 1590_._219_._peg_._953

10. sedoheptulose-7-phosphate:D-glyceraldehyde-3-phosphate glyceronetransferase, EC 2.2.1.2
   Glyceraldehyde3-phosphate + Sedoheptulose7-phosphate <=> D-fructose-6-phosphate + D-Erythrose4-phosphate  (cytosol)
   Genes: 1590_._219_._peg_._2830

11. ATP:2-dehydro-3-deoxy-D-gluconate 6-phosphotransferase, EC 2.7.1.178, 2.7.1.45
   ATP + 2-keto-3-deoxygluconate <=> ADP + H+ + 2-Keto-3-deoxy-6-phosphogluconate  (cytosol)
   Genes: 1590_._219_._peg_._1993

12. Deoxyribokinase, EC 2.7.1.15
   ADP + H+ + deoxyribose-5-phosphate <=> ATP + Thyminose  (cytosol)
   Genes: 1590_._219_._peg_._2110 or 1590_._219_._peg_._2763

13. ATP:D-Gluconate 6-phosphotransferase, EC 2.7.1.12
   ATP + GLCN <=> ADP + H+ + 6-Phospho-D-gluconate  (cytosol)
   Genes: 1590_._219_._peg_._580 or 1590_._219_._peg_._580

14. 6-Phospho-D-gluconate:NADP+ 2-oxidoreductase (decarboxylating), EC 1.1.1.351, 1.1.1.44
   NADP + 6-Phospho-D-gluconate => NADPH + CO2 + D-Ribulose5-phosphate  (cytosol)
   Genes: 1590_._219_._peg_._579 or 1590_._219_._peg_._76

15. beta-D-Glucose-6-phosphate:NADP+ 1-oxoreductase, EC 1.1.1.49
   NADP + beta-D-Glucose 6-phosphate <=> NADPH + H+ + 6-phospho-D-glucono-1-5-lactone  (cytosol)
   Genes: 1590_._219_._peg_._2255

16. 6-Phospho-D-glucono-1,5-lactone lactonohydrolase, EC 3.1.1.31
   H2O + 6-phospho-D-glucono-1-5-lactone => H+ + 6-Phospho-D-gluconate  (cytosol)
   Genes: 1590_._219_._peg_._811

Genes: 1590_._219_._peg_._1384, 1590_._219_._peg_._953, 1590_._219_._peg_._2110, 1590_._219_._peg_._2763, 1590_._219_._peg_._1993, 1590_._219_._peg_._151, 1590_._219_._peg_._2508, 1590_._219_._peg_._811, 1590_._219_._peg_._2830, 1590_._219_._peg_._685, 1590_._219_._peg_._767, 1590_._219_._peg_._579, 1590_._219_._peg_._76, 1590_._219_._peg_._2273, 1590_._219_._peg_._2819, 1590_._219_._peg_._1287, 1590_._219_._peg_._1612, 1590_._219_._peg_._2831, 1590_._219_._peg_._580, 1590_._219_._peg_._2255, 1590_._219_._peg_._2032, 1590_._219_._peg_._2059

Subsystem: Pentose phosphate pathway